SRR9274988.asm1 (Gibbons-Lab/2021_microbiome_course_data): Glutamate metabolism
Organism: an organism or community that the file does not name
7 reactions and 12 genes.
The model file names no subsystems; reactions are grouped by the subsystem or pathway that their identifiers have in BiGG, VMH, KEGG or MetaCyc, so a group may be only a fragment of its pathway.

- N-Acetyl-D-glucosamine 1-phosphate + H+ + UTP <=> Diphosphate + UDP-N-acetyl-D-galactosamine in the cytosol. UDP N acetylglucosamine diphosphorylase (EC 2.7.7.23), encoded by k141_78_72.
- ATP + L-Glutamate + Ammonium => ADP + L-Glutamine + H+ + Phosphate in the cytosol. Glutamine synthetase (EC 6.3.1.2), encoded by k141_21_11 or k141_2_30.
- L-Glutamine + H2O => L-Glutamate + Ammonium in the cytosol. Glutaminase (EC 1.4.1.13, 1.4.7.1, 3.5.1.2, 3.5.1.38, 4.3.3.6, 6.3.4.2, 6.3.5.2, 6.3.5.4, 6.3.5.5), encoded by k141_18_14 or k141_40_26 or k141_40_27 or k141_42_6 or k141_78_87.
- L-Glutamate + H2O + NAD+ <=> 2-Oxoglutarate + H+ + NADH + Ammonium in the cytosol. Glutamate dehydrogenase  NAD (EC 1.4.1.2, 1.4.1.3, 1.4.1.4), encoded by k141_61_6.
- L-Glutamate + H2O + NADP+ <=> 2-Oxoglutarate + H+ + NADPH + Ammonium in the cytosol. Glutamate dehydrogenase (NADP) (EC 1.4.1.13, 1.4.1.3, 1.4.1.4), encoded by k141_61_6 or (k141_11_54 and k141_42_7).
- 2-Oxoglutarate + L-Glutamine + H+ + NADH => 2 L-Glutamate + NAD+ in the cytosol. Glutamate synthase  NADH2 (EC 1.4.1.14), encoded by k141_42_6 or k141_42_7 or k141_9_5 or (k141_42_6 and k141_42_7).
- 2-Oxoglutarate + L-Glutamine + H+ + NADPH => 2 L-Glutamate + NADP+ in the cytosol. Glutamate synthase (NADPH) (EC 1.4.1.13), encoded by k141_42_6 or k141_42_7 or k141_9_5 or (k141_11_54 and k141_42_7) or (k141_42_6 and k141_42_7).

Genes: k141_21_11, k141_2_30, k141_61_6, k141_11_54, k141_42_7, k141_18_14, k141_40_26, k141_40_27, k141_42_6, k141_78_87, k141_9_5, k141_78_72